One subsystem of AGORA2 Escherichia coli DEC7C, a genome-scale metabolic model of Escherichia coli DEC7C, version 2.01: 22 reactions and 40 genes.

1. Aminoacetone:Oxygen Oxidoreductase (Deaminating) (Flavin-Containing), EC 1.4.3.21, 1.4.3.4, 1.4.3.6
   ammonioacetone + H2O + O2 => Hydrogen peroxide + methylglyoxal + Ammonium  (cytosol)
   Genes: ECDEC7C_RS16875
   Rhea 28189; KEGG R02529; MetaNetX MNXR95149

2. aspartate kinase, irreversible
   L-aspartate + ATP => 4-Phospho-L-aspartate + ADP  (cytosol)
   Genes: 868167.3.113.peg or 868167.3.4528.peg or 868167.3.4616.peg

3. aspartate-semialdehyde dehydrogenase, EC 1.2.1.11
   L-Aspartate 4-semialdehyde + NADP+ + phosphate <=> 4-Phospho-L-aspartate + H+ + NADPH  (cytosol)
   Genes: 868167.3.2718_2.peg or 868167.3.3901_2.peg
   MetaNetX MNXR832

4. choline dehydrogenase, EC 1.1.1.-, 1.1.1.1
   Choline + NAD+ => betaine aldehyde + H+ + NADH  (cytosol)
   Genes: ECDEC7C_RS22125 or (WP_001385012.1 or WP_000855625.1 or ECDEC7C_RS16485 or ECDEC7C_RS05210 or ECDEC7C_RS29115 or ECDEC7C_RS01390 or ECDEC7C_RS17440 or ECDEC7C_RS22060 or WP_000737352.1)
   Rhea 33054; KEGG R08557; MetaNetX MNXR96697

5. betaine-aldehyde dehydrogenase, EC 1.2.1.8
   betaine aldehyde + H2O + NAD+ => glycine betaine + 2 H+ + NADH  (cytosol)
   Genes: ECDEC7C_RS22120
   Rhea 15308; KEGG R02565; MetaNetX MNXR96237

6. betaine-aldehyde dehydrogenase, EC 1.2.1.8
   betaine aldehyde + H2O + NADP+ => glycine betaine + 2 H+ + NADPH  (cytosol)
   Genes: ECDEC7C_RS22120
   Rhea 30070; KEGG R02566; MetaNetX MNXR96238

7. homoserine dehydrogenase (NADH), EC 1.1.1.3
   L-homoserine + NAD+ <=> L-Aspartate 4-semialdehyde + H+ + NADH  (cytosol)
   Genes: 868167.3.113_1.peg or 868167.3.4528_1.peg
   MetaNetX MNXR3044

8. homoserine dehydrogenase (NADPH), EC 1.1.1.3
   L-homoserine + NADP+ <=> L-Aspartate 4-semialdehyde + H+ + NADPH  (cytosol)
   Genes: 868167.3.113.peg or 868167.3.4528.peg
   MetaNetX MNXR3045

9. homoserine kinase, EC 2.7.1.39
   ATP + L-homoserine => ADP + H+ + O-phosphonato-L-homoserine(2-)  (cytosol)
   Genes: 868167.3.114_6.peg
   Rhea 13988; KEGG R01771; MetaNetX MNXR100737

10. Threonine Synthase, EC 4.2.3.1
   H2O + O-phosphonato-L-homoserine(2-) => phosphate + L-threonine  (cytosol)
   Genes: 868167.3.115.peg
   KEGG R01466; MetaNetX MNXR104846

11. Threonine aldolase
   L-threonine => Acetaldehyde + Glycine  (cytosol)
   Genes: 868167.3.932.peg

12. glycine-cleavage complex, EC 1.4.4.2
   Glycine + H+ + Lipoylprotein => S-Aminomethyldihydrolipoylprotein + CO2  (cytosol)
   Genes: ECDEC7C_RS08720
   MetaNetX MNXR55549

13. glycine cleavage complex, EC 2.1.2.10
   S-Aminomethyldihydrolipoylprotein + 5,6,7,8-Tetrahydrofolate => Dihydrolipolprotein + 5,10-Methylenetetrahydrofolate + Ammonium  (cytosol)
   Genes: (ECDEC7C_RS08715 and ECDEC7C_RS08710) or (ECDEC7C_RS10795 or WP_001028614.1)
   MetaNetX MNXR82977

14. glycine-cleavage complex, EC 1.8.1.4
   Dihydrolipolprotein + NAD+ => H+ + Lipoylprotein + NADH  (cytosol)
   Genes: ECDEC7C_RS22910 or (ECDEC7C_RS08720 and ECDEC7C_RS08715) or (ECDEC7C_RS08715 and unknown genes
   MetaNetX MNXR2572

15. Glycine Hydroxymethyltransferase, Reversible, EC 2.1.2.1
   L-serine + 5,6,7,8-Tetrahydrofolate <=> Glycine + H2O + 5,10-Methylenetetrahydrofolate  (cytosol)
   Genes: 868167.3.2936.peg
   Rhea 15484; KEGG R00945; MetaNetX MNXR100142

16. glycine C-acetyltransferase, EC 2.3.1.29
   Acetyl-CoA + Glycine <=> L-2-amino-3-oxobutanoic acid + CoA  (cytosol)
   Genes: 868167.3.3432_5.peg or 868167.3.4103_4.peg
   MetaNetX MNXR69171

17. L-threonine dehydrogenase, EC 1.1.1.103
   NAD+ + L-threonine => L-2-amino-3-oxobutanoic acid + H+ + NADH  (cytosol)
   Genes: 868167.3.4102.peg
   MetaNetX MNXR69968

18. L-Threonine Deaminase, EC 4.3.1.19
   L-threonine => 2-Oxobutanoate + Ammonium  (cytosol)
   Genes: 868167.3.3585_2.peg or 868167.3.4357_3.peg
   KEGG R00996; MetaNetX MNXR104714

19. O-carbamoyl-L-serine ammonia-lyase (decarboxylating; pyruvate-forming)
   H2O + H+ + O-Carbamoyl-L-serine <=> CO2 + 2 Ammonium + Pyruvate  (cytosol)
   Genes: WP_000626410.1 or WP_000624290.1

20. Phosphoserine Transaminase, EC 2.6.1.52
   3-phosphonatooxypyruvate(3-) + L-glutamate => 2-Oxoglutarate + O-Phospho-L-serine  (cytosol)
   Genes: 868167.3.973_2.peg
   Rhea 14332; KEGG R04173; MetaNetX MNXR103225

21. Phosphoserine Phosphatase (L-Serine), EC 3.1.3.3
   H2O + O-Phospho-L-serine => phosphate + L-serine  (cytosol)
   Genes: 868167.3.97_4.peg
   Rhea 21211; KEGG R00582; MetaNetX MNXR103260

22. d_Serine deaminase, EC 4.3.1.18
   D-serine => Ammonium + Pyruvate  (cytosol)
   Genes: WP_000426427.1 or ECDEC7C_RS11400
   MetaNetX MNXR84189

Genes: ECDEC7C_RS16875, 868167.3.2718_2.peg, 868167.3.3901_2.peg, 868167.3.113.peg, 868167.3.4528.peg, 868167.3.4616.peg, ECDEC7C_RS22120, ECDEC7C_RS22125, WP_001385012.1, WP_000855625.1, ECDEC7C_RS16485, ECDEC7C_RS05210, ECDEC7C_RS29115, ECDEC7C_RS01390, ECDEC7C_RS17440, ECDEC7C_RS22060, WP_000737352.1, ECDEC7C_RS08720, ECDEC7C_RS08715, ECDEC7C_RS08710, ECDEC7C_RS10795, WP_001028614.1, ECDEC7C_RS22910, 868167.3.2936.peg, 868167.3.3432_5.peg, 868167.3.4103_4.peg, 868167.3.113_1.peg, 868167.3.4528_1.peg, 868167.3.114_6.peg, WP_000626410.1, WP_000624290.1, 868167.3.973_2.peg, 868167.3.97_4.peg, WP_000426427.1, ECDEC7C_RS11400, 868167.3.932.peg, 868167.3.4102.peg, 868167.3.3585_2.peg, 868167.3.4357_3.peg, 868167.3.115.peg

Subsystem: Glycine, serine, alanine, and threonine metabolism